Amino sugar and nucleotide sugar metabolism in Lactiplantibacillus plantarum
Subsystem of Lactobacillus plantarum strain Nizo1837 (Tjmoutinho/Lactobacillus), a genome-scale metabolic model of Lactiplantibacillus plantarum. It holds 16 reactions and 20 genes.
The model file names no subsystems; reactions are grouped by the subsystem or pathway that their identifiers have in BiGG, VMH, KEGG or MetaCyc, so a group may be only a fragment of its pathway.

- Neu5Ac <=> Pyruvate + N-Acetyl-D-mannosamine in the cytosol. N-Acetylneuraminate pyruvate-lyase (N-acetyl-D-mannosamine-forming) (EC 2.7.1.59, 4.1.3.3, 4.2.1.66), encoded by 1590_._264_._peg_._3004 or 1590_._264_._peg_._3004.
- ATP + N-Acetyl-D-mannosamine <=> ADP + H+ + N-Acetylmannosamine 6-phosphate in the cytosol. ATP:N-acyl-D-mannosamine 6-phosphotransferase (EC 2.7.1.60), encoded by 1590_._264_._peg_._2192 or 1590_._264_._peg_._3005 or 1590_._264_._peg_._768.
- N-Acetyl-D-glucosamine 6-phosphate <=> N-Acetylmannosamine 6-phosphate in the cytosol. N-Acetyl-D-glucosamine 6-phosphate 2-epimerase (EC 5.1.3.9), encoded by 1590_._264_._peg_._3003.
- ATP + L-Arabinose <=> ADP + H+ + beta-L-Arabinose 1-phosphate in the cytosol. ATP:L-arabinose 1-phosphotransferase (EC 2.7.1.46), encoded by 1590_._264_._peg_._2981.
- CDPparatose <=> CDPtyvelose in the cytosol. CDP-3,6-dideoxy-D-glucose 2-epimerase (EC 5.1.3.10), encoded by 1590_._264_._peg_._220.
- H2O + N-Acetyl-D-glucosamine 6-phosphate <=> Acetate + D-Glucosamine phosphate in the cytosol. N-Acetyl-D-glucosamine-6-phosphate amidohydrolase (EC 3.5.1.25), encoded by 1590_._264_._peg_._2343.
- H2O + D-Glucosamine phosphate => NH3 + D-fructose-6-phosphate in the cytosol. D-glucosamine-6-phosphate aminohydrolase (ketol isomerizing) (EC 3.5.99.6), encoded by 1590_._264_._peg_._498.
- D-Glucosamine1-phosphate <=> D-Glucosamine phosphate in the cytosol. D-Glucosamine 1-phosphate 1,6-phosphomutase (EC 5.4.2.10), encoded by 1590_._264_._peg_._2521.
- NADP + UDP-MurNAc <=> NADPH + H+ + UDP-N-acetylglucosamine enolpyruvate in the cytosol. UDP-N-acetylmuramate:NADP+ oxidoreductase (EC 1.1.1.158, 1.3.1.98), encoded by 1590_._264_._peg_._2515.
- UDP-N-acetylglucosamine + Phosphoenolpyruvate <=> Phosphate + UDP-N-acetylglucosamine enolpyruvate in the cytosol. Phosphoenolpyruvate:UDP-N-acetyl-D-glucosamine 1-carboxyvinyl-transferase (EC 2.5.1.7), encoded by 1590_._264_._peg_._1967 or 1590_._264_._peg_._841.
- Acetyl-CoA + D-Glucosamine1-phosphate => CoA + H+ + N-Acetyl-D-glucosamine1-phosphate in the cytosol. Acetyl-CoA:D-glucosamine-1-phosphate N-acetyltransferase (EC 2.3.1.157), encoded by 1590_._264_._peg_._860 and 1590_._264_._peg_._860.
- UTP + N-Acetyl-D-glucosamine1-phosphate <=> PPi + UDP-N-acetylglucosamine in the cytosol. UTP:N-acetyl-alpha-D-glucosamine-1-phosphate uridylyltransferase (EC 2.7.7.23), encoded by (1590_._264_._peg_._860 and 1590_._264_._peg_._860) or 1590_._264_._peg_._694.
- H2O + UDP-N-acetylglucosamine => UDP + N-Acetyl-D-mannosamine in the cytosol. UDP-N-acetyl-D-glucosamine 2-epimerase (EC 3.2.1.183, 5.1.3.14), encoded by 1590_._264_._peg_._220.
- UDP-N-acetylglucosamine <=> UDP-N-acetyl-D-galactosamine in the cytosol. UDP-N-acetyl-D-glucosamine 4-epimerase (EC 5.1.3.2, 5.1.3.7), encoded by 1590_._264_._peg_._200 or 1590_._264_._peg_._2418 or 1590_._264_._peg_._2809 or 1590_._264_._peg_._3071.
- UDP-N-acetylglucosamine <=> UDP-N-acetyl-D-mannosamine in the cytosol. UDP-N-acetyl-D-glucosamine 2-epimerase (EC 5.1.3.14), encoded by 1590_._264_._peg_._220.
- ATP + D-Galacturonate <=> ADP + H+ + D-Galacturonate 1-phosphate in the cytosol. ATP:D-galacturonate 1-phosphotransferase (EC 2.7.1.44), encoded by 1590_._264_._peg_._1690.

Genes: 1590_._264_._peg_._3004, 1590_._264_._peg_._2981, 1590_._264_._peg_._220, 1590_._264_._peg_._200, 1590_._264_._peg_._2418, 1590_._264_._peg_._2809, 1590_._264_._peg_._3071, 1590_._264_._peg_._2343, 1590_._264_._peg_._2192, 1590_._264_._peg_._3005, 1590_._264_._peg_._768, 1590_._264_._peg_._498, 1590_._264_._peg_._3003, 1590_._264_._peg_._2515, 1590_._264_._peg_._1967, 1590_._264_._peg_._841, 1590_._264_._peg_._860, 1590_._264_._peg_._1690, 1590_._264_._peg_._2521, 1590_._264_._peg_._694